One subsystem of BiGGr 562_59070, a genome-scale metabolic model of Escherichia coli (genome 562.59070): 29 reactions and 9 genes.
The model file names no subsystems; reactions are grouped by the subsystem or pathway that their identifiers have in BiGG, VMH, KEGG or MetaCyc, so a group may be only a fragment of its pathway.

reaction | equation | compartment | EC | gene rule | PMID
3-cis-2-trans-enoyl-CoA isomerase | oleoyl-CoA(4-) ⇌ trans-2-octadecenoyl-CoA(4-) | cytosol | 5.3.3.8 | LKCBGMGM_04586 | -
3-hydroxyacyl-CoA dehydratase (3-hydroxyoctadecanoyl-CoA) | (3S)-3-hydroxyoctadecanoyl-CoA(4-) ⇌ H2O + trans-2-octadecenoyl-CoA(4-) | cytosol | 4.2.1.134, 4.2.1.17 | LKCBGMGM_01425 or LKCBGMGM_04586 | -
3-cis-2-trans-enoyl-CoA isomerase | (9Z)-myristoleoyl-CoA(4-) ⇌ trans-tetradec-2-enoyl-CoA(4-) | cytosol | 5.3.3.8 | LKCBGMGM_04586 | -
3-hydroxyacyl-CoA dehydratase (3-hydroxytetradecanoyl-CoA) | (S)-3-hydroxytetradecanoyl-CoA(4-) ⇌ H2O + trans-tetradec-2-enoyl-CoA(4-) | cytosol | 4.2.1.17, 4.2.1.74 | LKCBGMGM_01425 or LKCBGMGM_04586 | -
3-cis-2-trans-enoyl-CoA isomerase | palmitoleoyl-CoA(4-) ⇌ (E)-hexadec-2-enoyl-CoA(4-) | cytosol | 5.3.3.8 | LKCBGMGM_04586 | -
3-hydroxyacyl-CoA dehydratase (3-hydroxyhexadecanoyl-CoA) | (S)-3-hydroxypalmitoyl-CoA(4-) ⇌ H2O + (E)-hexadec-2-enoyl-CoA(4-) | cytosol | 4.2.1.17, 4.2.1.74 | LKCBGMGM_01425 or LKCBGMGM_04586 | -
3-hydroxyacyl-CoA dehydratase (3-hydroxydecanoyl-CoA) | (S)-3-hydroxydecanoyl-CoA(4-) ⇌ trans-dec-2-enoyl-CoA(4-) + H2O | cytosol | 4.2.1.17, 4.2.1.74 | LKCBGMGM_01425 or LKCBGMGM_04586 | -
acetyl-CoA carboxylase | acetyl-CoA(4-) + ATP(4-) + hydrogencarbonate → ADP(3-) + hydron + malonyl-CoA(5-) + phosphate | cytosol | 6.4.1.2 | LKCBGMGM_01449 and LKCBGMGM_00461 and LKCBGMGM_00460 and LKCBGMGM_03866 | -
3-hydroxyacyl-CoA dehydrogenase (3-oxotetradecanoyl-CoA) | 3-oxotetradecanoyl-CoA(4-) + hydron + NADH(2-) ⇌ (S)-3-hydroxytetradecanoyl-CoA(4-) + NAD(1-) | cytosol | 1.1.1.211, 1.1.1.35 | LKCBGMGM_04586 or LKCBGMGM_01425 | -
3-hydroxyacyl-CoA dehydrogenase (3-oxodecanoyl-CoA) | 3-oxodecanoyl-CoA(4-) + hydron + NADH(2-) ⇌ (S)-3-hydroxydecanoyl-CoA(4-) + NAD(1-) | cytosol | 1.1.1.211, 1.1.1.35 | LKCBGMGM_04586 or LKCBGMGM_01425 | -
3-hydroxyacyl-CoA dehydrogenase (3-oxododecanoyl-CoA) | 3-oxolauroyl-CoA(4-) + hydron + NADH(2-) ⇌ (S)-3-hydroxylauroyl-CoA(4-) + NAD(1-) | cytosol | 1.1.1.211, 1.1.1.35 | LKCBGMGM_04586 or LKCBGMGM_01425 | -
3-hydroxyacyl-CoA dehydratase (3-hydroxydodecanoyl-CoA) | (S)-3-hydroxylauroyl-CoA(4-) ⇌ trans-dodec-2-enoyl-CoA(4-) + H2O | cytosol | 4.2.1.17, 4.2.1.74 | LKCBGMGM_01425 or LKCBGMGM_04586 | -
3-hydroxyacyl-CoA dehydrogenase (3-oxohexadecanoyl-CoA) | 3-oxopalmitoyl-CoA(4-) + hydron + NADH(2-) ⇌ (S)-3-hydroxypalmitoyl-CoA(4-) + NAD(1-) | cytosol | 1.1.1.211, 1.1.1.35 | LKCBGMGM_01425 or LKCBGMGM_04586 | -
3-hydroxyacyl-CoA dehydrogenase (acetoacetyl-CoA) | acetoacetyl-CoA(4-) + hydron + NADH(2-) ⇌ (S)-3-hydroxybutanoyl-CoA(4-) + NAD(1-) | cytosol | 1.1.1.35 | LKCBGMGM_04586 or LKCBGMGM_01425 | -
3-hydroxyacyl-CoA dehydratase (3-hydroxybutanoyl-CoA) | (S)-3-hydroxybutanoyl-CoA(4-) ⇌ crotonoyl-CoA(4-) + H2O | cytosol | 4.2.1.150, 4.2.1.17, 4.2.1.55 | LKCBGMGM_01425 or LKCBGMGM_04586 | -
3-hydroxyacyl-CoA dehydrogenase (3-oxohexanoyl-CoA) | 3-oxohexanoyl-CoA(4-) + hydron + NADH(2-) ⇌ (S)-3-hydroxyhexanoyl-CoA(4-) + NAD(1-) | cytosol | 1.1.1.211, 1.1.1.35 | LKCBGMGM_04586 or LKCBGMGM_01425 | -
3-hydroxyacyl-CoA dehydratase (3-hydroxyhexanoyl-CoA) | (S)-3-hydroxyhexanoyl-CoA(4-) ⇌ H2O + trans-hex-2-enoyl-CoA(4-) | cytosol | 4.2.1.17, 4.2.1.74 | LKCBGMGM_01425 or LKCBGMGM_04586 | -
3-hydroxyacyl-CoA dehydrogenase (3-oxooctanoyl-CoA) | 3-oxooctanoyl-CoA(4-) + hydron + NADH(2-) ⇌ (S)-3-hydroxyoctanoyl-CoA(4-) + NAD(1-) | cytosol | 1.1.1.211, 1.1.1.35 | LKCBGMGM_04586 or LKCBGMGM_01425 | -
3-hydroxyacyl-CoA dehydratase (3-hydroxyoctanoyl-CoA) | (S)-3-hydroxyoctanoyl-CoA(4-) ⇌ H2O + trans-oct-2-enoyl-CoA(4-) | cytosol | 4.2.1.17, 4.2.1.74 | LKCBGMGM_01425 or LKCBGMGM_04586 | -
3-hydroxyacyl-CoA dehydrogenase (3-oxooctadecanoyl-CoA), peroxisomal | 3-oxooctadecanoyl-CoA(4-) + hydron + NADH(2-) ⇌ (3S)-3-hydroxyoctadecanoyl-CoA(4-) + NAD(1-) | cytosol | 1.1.1.35 | LKCBGMGM_04586 or LKCBGMGM_01425 | -
acetyl-CoA C-acyltransferase (tetradecanoyl-CoA) (r) | acetyl-CoA(4-) + myristoyl-CoA(4-) ⇌ 3-oxopalmitoyl-CoA(4-) + coenzyme A(4-) | cytosol | - | LKCBGMGM_01424 or LKCBGMGM_04587 | -
acetyl-CoA C-acyltransferase (butanoyl-CoA) (r) | acetyl-CoA(4-) + butyryl-CoA(4-) ⇌ 3-oxohexanoyl-CoA(4-) + coenzyme A(4-) | cytosol | 2.3.1.16, 2.3.1.9 | LKCBGMGM_01424 or LKCBGMGM_04587 | -
acetyl-CoA C-acyltransferase (hexanoyl-CoA) (r) | acetyl-CoA(4-) + hexanoyl-CoA(4-) ⇌ 3-oxooctanoyl-CoA(4-) + coenzyme A(4-) | cytosol | 2.3.1.9 | LKCBGMGM_01424 or LKCBGMGM_04587 | -
acetyl-CoA C-acyltransferase (octanoyl-CoA) (r) | acetyl-CoA(4-) + octanoyl-CoA(4-) ⇌ 3-oxodecanoyl-CoA(4-) + coenzyme A(4-) | cytosol | 2.3.1.16, 2.3.1.9 | LKCBGMGM_01424 or LKCBGMGM_04587 | -
acetyl-CoA C-acyltransferase (decanoyl-CoA) (r) | acetyl-CoA(4-) + decanoyl-CoA(4-) ⇌ 3-oxolauroyl-CoA(4-) + coenzyme A(4-) | cytosol | 2.3.1.9 | LKCBGMGM_04587 or LKCBGMGM_01424 | -
acetyl-CoA C-acyltransferase (dodecanoyl-CoA) (r) | acetyl-CoA(4-) + lauroyl-CoA(4-) ⇌ 3-oxotetradecanoyl-CoA(4-) + coenzyme A(4-) | cytosol | - | LKCBGMGM_01424 or LKCBGMGM_04587 | -
acetyl-CoA C-acetyltransferase | 2 acetyl-CoA(4-) ⇌ acetoacetyl-CoA(4-) + coenzyme A(4-) | cytosol | 2.3.1.9 | LKCBGMGM_01424 or LKCBGMGM_04587 | -
acetyl-CoA acyltransferase (hexadecanoyl-CoA), (r) | 3-oxooctadecanoyl-CoA(4-) + coenzyme A(4-) ⇌ acetyl-CoA(4-) + palmitoyl-CoA(4-) | cytosol | - | LKCBGMGM_01424 or LKCBGMGM_04587 | -
acetyl-CoA:oxalate CoA-transferase | acetyl-CoA(4-) + oxalate(2-) ⇌ acetate + oxalyl-CoA(5-) | cytosol | - | LKCBGMGM_01407 | -

Genes: LKCBGMGM_01425, LKCBGMGM_04586, LKCBGMGM_01449, LKCBGMGM_00461, LKCBGMGM_00460, LKCBGMGM_03866, LKCBGMGM_01424, LKCBGMGM_04587, LKCBGMGM_01407

Subsystem: Membrane Lipid Metabolism